Pathway: Monobactam biosynthesis - Streptomyces sp. VB1
KEGG pathway stvb00261
Organism: Streptomyces sp. VB1 (Prokaryotes > Bacteria > Actinomycetota > Streptomyces)
Derived from the reference map by orthology, which does not show that the pathway is active here.
Only part of this genome's gene assignments is listed here.
Class: Metabolism > Biosynthesis of other secondary metabolites

Monobactams are beta-lactam antibiotics containing a monocyclic beta-lactam nucleus, which is structurally different from penicillin and cephalosporin core structures with another fused ring. This diagram shows biosynthesis of nocardicin A, a naturally occurring monobactam, via the pentapeptide formed by condensation of L-4-hydroxyphenylglycine (L-pHPG), L-arginine and L-serine. Other naturally occurring monobactams are also shown but the biosynthetic pathway is not yet fully characterized. Sulfazecin and other 3-aminomonobactamic acid derivatives are derived from serine or threonine, and tabtoxinine-beta-lactam is a phytotoxin. Aztreonam, a synthetic monobactam originally isolated as SQ 26,180 from Chromobacterium violaceum, is the first clinically used monobactam.

Reactions:
  L-Aspartate => 4-Phospho-L-aspartate. ATP + L-Aspartate <=> ADP + 4-Phospho-L-aspartate (R00480, EC 2.7.2.4). Catalysed by aspartate kinase: OH133_17675.
  Sulfate => Adenylyl sulfate. ATP + Sulfate <=> Diphosphate + Adenylyl sulfate (R00529, EC 2.7.7.4). Catalysed by sulfate adenylyltransferase subunit 2: cysD (OH133_06075).
  Pyruvate + L-Aspartate 4-semialdehyde => (2S,4S)-4-Hydroxy-2,3,4,5-tetrahydrodipicolinate. L-Aspartate 4-semialdehyde + Pyruvate <=> (2S,4S)-4-Hydroxy-2,3,4,5-tetrahydrodipicolinate + H2O (R10147, EC 4.3.3.7). Catalysed by 4-hydroxy-tetrahydrodipicolinate synthase: OH133_35095.
  (2S,4S)-4-Hydroxy-2,3,4,5-tetrahydrodipicolinate => 2,3,4,5-Tetrahydrodipicolinate. 2,3,4,5-Tetrahydrodipicolinate + NAD+ + H2O <=> (2S,4S)-4-Hydroxy-2,3,4,5-tetrahydrodipicolinate + NADH + H+ (R04198, EC 1.17.1.8). Catalysed by 4-hydroxy-tetrahydrodipicolinate reductase: dapB (OH133_09410).
  (2S,4S)-4-Hydroxy-2,3,4,5-tetrahydrodipicolinate => 2,3,4,5-Tetrahydrodipicolinate. 2,3,4,5-Tetrahydrodipicolinate + NADP+ + H2O <=> (2S,4S)-4-Hydroxy-2,3,4,5-tetrahydrodipicolinate + NADPH + H+ (R04199, EC 1.17.1.8). Catalysed by 4-hydroxy-tetrahydrodipicolinate reductase: dapB.
